Path2Models BMID000000141761: Xylene degradation
Organism: Sulfuricurvum kujiense (strain ATCC BAA-921 / DSM 16994 / JCM 11577 / YK-1)
3 reactions and 2 genes.
The model assigns no subsystems; reactions are grouped by the KEGG pathway of their KEGG reaction, so a group may be only a fragment of its pathway. Arrows are two-way because the pipeline did not curate directions.

1. acetaldehyde:NAD+ oxidoreductase (CoA-acetylating) (MNXR353_i), EC 1.2.1.10
   H(+) + NADH(2-) + acetyl-CoA(4-) <-> CoA + acetaldehyde + NAD(+)  (intracellular)
   Genes: MetaCyc_GHTQ_241_MONOMER

2. 4-hydroxy-2-oxopentanoate pyruvate-lyase (acetaldehyde-forming) (MNXR2997_i), EC 4.1.3.39
   pyruvate + acetaldehyde <-> 4-hydroxy-2-oxopentanoate  (intracellular)
   Genes: MetaCyc_GHTQ_2443_MONOMER

3. R02601 (MNXR3976_i), EC 4.2.1.-, 4.2.1.80
   H2O + 2-Hydroxy-2,4-pentadienoate <-> 4-hydroxy-2-oxopentanoate  (intracellular)

Genes: MetaCyc_GHTQ_241_MONOMER, MetaCyc_GHTQ_2443_MONOMER